# Fatty acid metabolism - Barrientosiimonas endolithica
KEGG pathway bei01212
Organism: Barrientosiimonas endolithica (Prokaryotes > Bacteria > Actinomycetota > Barrientosiimonas)
Derived from the reference map by orthology, which does not show that the pathway is active here.
Class: Pathway map

beta-Oxidation (module M00087, complete in this genome):
Step 1: Palmitoyl-CoA => trans-Hexadec-2-enoyl-CoA. Palmitoyl-CoA + FAD <=> trans-Hexadec-2-enoyl-CoA + FADH2 (R01279, EC 1.3.3.6, 1.3.8.7, 1.3.8.8). Catalysed by acyl-CoA oxidase: GCM100_05670; acyl-CoA dehydrogenase: GCM100_13000, GCM100_21750; long-chain-acyl-CoA dehydrogenase: acd (GCM100_05340).
Step 2: trans-Hexadec-2-enoyl-CoA <=> (S)-3-Hydroxyhexadecanoyl-CoA. (S)-3-Hydroxyhexadecanoyl-CoA <=> trans-Hexadec-2-enoyl-CoA + H2O (R04738, EC 4.2.1.17). Catalysed by enoyl-CoA hydratase: GCM100_09580; 3-hydroxyacyl-CoA dehydrogenase / enoyl-CoA hydratase / 3-hydroxybutyryl-CoA epimerase: GCM100_05320.
Step 3: (S)-3-Hydroxyhexadecanoyl-CoA <=> 3-Oxopalmitoyl-CoA. (S)-3-Hydroxyhexadecanoyl-CoA + NAD+ <=> 3-Oxopalmitoyl-CoA + NADH + H+ (R04737, EC 1.1.1.35). Catalysed by 3-hydroxyacyl-CoA dehydrogenase / enoyl-CoA hydratase / 3-hydroxybutyryl-CoA epimerase: GCM100_05320.
Step 4: 3-Oxopalmitoyl-CoA <=> Tetradecanoyl-CoA + Acetyl-CoA. Tetradecanoyl-CoA + Acetyl-CoA <=> CoA + 3-Oxopalmitoyl-CoA (R03991, EC 2.3.1.16). Catalysed by acetyl-CoA acyltransferase: fadA (GCM100_14980).
Step 5: Tetradecanoyl-CoA => trans-Tetradec-2-enoyl-CoA. Tetradecanoyl-CoA + FAD <=> trans-Tetradec-2-enoyl-CoA + FADH2 (R03990, EC 1.3.3.6, 1.3.8.7, 1.3.8.8). Catalysed by acyl-CoA oxidase: GCM100_05670; acyl-CoA dehydrogenase: GCM100_13000, GCM100_21750; long-chain-acyl-CoA dehydrogenase: acd.
Step 6: trans-Tetradec-2-enoyl-CoA <=> (S)-3-Hydroxytetradecanoyl-CoA. (S)-3-Hydroxytetradecanoyl-CoA <=> trans-Tetradec-2-enoyl-CoA + H2O (R04740, EC 4.2.1.17). Catalysed by enoyl-CoA hydratase: GCM100_09580; 3-hydroxyacyl-CoA dehydrogenase / enoyl-CoA hydratase / 3-hydroxybutyryl-CoA epimerase: GCM100_05320.
Step 7: (S)-3-Hydroxytetradecanoyl-CoA <=> 3-Oxotetradecanoyl-CoA. (S)-3-Hydroxytetradecanoyl-CoA + NAD+ <=> 3-Oxotetradecanoyl-CoA + NADH (R04739, EC 1.1.1.35). Catalysed by 3-hydroxyacyl-CoA dehydrogenase / enoyl-CoA hydratase / 3-hydroxybutyryl-CoA epimerase: GCM100_05320.
Step 8: 3-Oxotetradecanoyl-CoA <=> Lauroyl-CoA + Acetyl-CoA. Lauroyl-CoA + Acetyl-CoA <=> CoA + 3-Oxotetradecanoyl-CoA (R03858, EC 2.3.1.16). Catalysed by acetyl-CoA acyltransferase: fadA.
Step 9: Lauroyl-CoA => 2-trans-Dodecenoyl-CoA. Lauroyl-CoA + FAD <=> 2-trans-Dodecenoyl-CoA + FADH2 (R03857, EC 1.3.3.6, 1.3.8.7, 1.3.8.8). Catalysed by acyl-CoA oxidase: GCM100_05670; acyl-CoA dehydrogenase: GCM100_13000, GCM100_21750; long-chain-acyl-CoA dehydrogenase: acd.
Step 10: 2-trans-Dodecenoyl-CoA <=> (S)-3-Hydroxydodecanoyl-CoA. (S)-3-Hydroxydodecanoyl-CoA <=> 2-trans-Dodecenoyl-CoA + H2O (R04170, EC 4.2.1.17). Catalysed by enoyl-CoA hydratase: GCM100_09580; 3-hydroxyacyl-CoA dehydrogenase / enoyl-CoA hydratase / 3-hydroxybutyryl-CoA epimerase: GCM100_05320.
Step 11: (S)-3-Hydroxydodecanoyl-CoA <=> 3-Oxododecanoyl-CoA. (S)-3-Hydroxydodecanoyl-CoA + NAD+ <=> 3-Oxododecanoyl-CoA + NADH + H+ (R04741, EC 1.1.1.35). Catalysed by 3-hydroxyacyl-CoA dehydrogenase / enoyl-CoA hydratase / 3-hydroxybutyryl-CoA epimerase: GCM100_05320.
Step 12: 3-Oxododecanoyl-CoA <=> Decanoyl-CoA + Acetyl-CoA. Decanoyl-CoA + Acetyl-CoA <=> CoA + 3-Oxododecanoyl-CoA (R04742, EC 2.3.1.16). Catalysed by acetyl-CoA acyltransferase: fadA.
Step 13: Decanoyl-CoA => trans-Dec-2-enoyl-CoA. Decanoyl-CoA + FAD <=> trans-Dec-2-enoyl-CoA + FADH2 (R04754, EC 1.3.3.6, 1.3.8.7, 1.3.8.8). Catalysed by acyl-CoA oxidase: GCM100_05670; acyl-CoA dehydrogenase: GCM100_13000, GCM100_21750; long-chain-acyl-CoA dehydrogenase: acd.
Step 14: trans-Dec-2-enoyl-CoA <=> (S)-Hydroxydecanoyl-CoA. (S)-Hydroxydecanoyl-CoA <=> trans-Dec-2-enoyl-CoA + H2O (R04744, EC 4.2.1.17). Catalysed by enoyl-CoA hydratase: GCM100_09580; 3-hydroxyacyl-CoA dehydrogenase / enoyl-CoA hydratase / 3-hydroxybutyryl-CoA epimerase: GCM100_05320.
Step 15: (S)-Hydroxydecanoyl-CoA <=> 3-Oxodecanoyl-CoA. Reaction R04743. No gene is listed for this step.
Step 16: 3-Oxodecanoyl-CoA <=> Octanoyl-CoA + Acetyl-CoA. Octanoyl-CoA + Acetyl-CoA <=> CoA + 3-Oxodecanoyl-CoA (R03778, EC 2.3.1.16). Catalysed by acetyl-CoA acyltransferase: fadA.
Step 17: Octanoyl-CoA => trans-Oct-2-enoyl-CoA. Octanoyl-CoA + FAD <=> trans-Oct-2-enoyl-CoA + FADH2 (R03777, EC 1.3.3.6, 1.3.8.7, 1.3.8.8). Catalysed by acyl-CoA oxidase: GCM100_05670; acyl-CoA dehydrogenase: GCM100_13000, GCM100_21750; long-chain-acyl-CoA dehydrogenase: acd.
Step 18: trans-Oct-2-enoyl-CoA <=> (S)-3-Hydroxyoctanoyl-CoA. (S)-3-Hydroxyoctanoyl-CoA <=> trans-Oct-2-enoyl-CoA + H2O (R04746, EC 4.2.1.17). Catalysed by enoyl-CoA hydratase: GCM100_09580; 3-hydroxyacyl-CoA dehydrogenase / enoyl-CoA hydratase / 3-hydroxybutyryl-CoA epimerase: GCM100_05320.
Step 19: (S)-3-Hydroxyoctanoyl-CoA <=> 3-Oxooctanoyl-CoA. (S)-3-Hydroxyoctanoyl-CoA + NAD+ <=> 3-Oxooctanoyl-CoA + NADH + H+ (R04745, EC 1.1.1.35). Catalysed by 3-hydroxyacyl-CoA dehydrogenase / enoyl-CoA hydratase / 3-hydroxybutyryl-CoA epimerase: GCM100_05320.
Step 20: 3-Oxooctanoyl-CoA <=> Hexanoyl-CoA + Acetyl-CoA. Hexanoyl-CoA + Acetyl-CoA <=> CoA + 3-Oxooctanoyl-CoA (R04747, EC 2.3.1.16). Catalysed by acetyl-CoA acyltransferase: fadA.
Step 21: Hexanoyl-CoA => trans-Hex-2-enoyl-CoA. Hexanoyl-CoA + FAD <=> trans-Hex-2-enoyl-CoA + FADH2 (R04751, EC 1.3.3.6, 1.3.8.7, 1.3.8.8). Catalysed by acyl-CoA oxidase: GCM100_05670; acyl-CoA dehydrogenase: GCM100_13000, GCM100_21750; long-chain-acyl-CoA dehydrogenase: acd.
Step 22: trans-Hex-2-enoyl-CoA <=> (S)-Hydroxyhexanoyl-CoA. (S)-Hydroxyhexanoyl-CoA <=> trans-Hex-2-enoyl-CoA + H2O (R04749, EC 4.2.1.17). Catalysed by enoyl-CoA hydratase: GCM100_09580; 3-hydroxyacyl-CoA dehydrogenase / enoyl-CoA hydratase / 3-hydroxybutyryl-CoA epimerase: GCM100_05320.
Step 23: (S)-Hydroxyhexanoyl-CoA <=> 3-Oxohexanoyl-CoA. (S)-Hydroxyhexanoyl-CoA + NAD+ <=> 3-Oxohexanoyl-CoA + NADH + H+ (R04748, EC 1.1.1.35). Catalysed by 3-hydroxyacyl-CoA dehydrogenase / enoyl-CoA hydratase / 3-hydroxybutyryl-CoA epimerase: GCM100_05320.
Step 24: 3-Oxohexanoyl-CoA <=> Butanoyl-CoA + Acetyl-CoA. Acetyl-CoA + Butanoyl-CoA <=> CoA + 3-Oxohexanoyl-CoA (R01177, EC 2.3.1.16, 2.3.1.9). Catalysed by acetyl-CoA C-acetyltransferase: GCM100_05310, atoB (GCM100_05690), GCM100_09210, GCM100_28600, GCM100_37140; acetyl-CoA acyltransferase: fadA.
Step 25: Butanoyl-CoA <=> Crotonoyl-CoA. Butanoyl-CoA + FAD <=> FADH2 + Crotonoyl-CoA (R01175, EC 1.3.3.6, 1.3.8.7). Catalysed by acyl-CoA oxidase: GCM100_05670; acyl-CoA dehydrogenase: GCM100_13000, GCM100_21750.
Step 26: Crotonoyl-CoA <=> (S)-3-Hydroxybutanoyl-CoA. (S)-3-Hydroxybutanoyl-CoA <=> Crotonoyl-CoA + H2O (R03026, EC 4.2.1.17). Catalysed by enoyl-CoA hydratase: GCM100_09580; 3-hydroxyacyl-CoA dehydrogenase / enoyl-CoA hydratase / 3-hydroxybutyryl-CoA epimerase: GCM100_05320.
Step 27: (S)-3-Hydroxybutanoyl-CoA <=> Acetoacetyl-CoA. (S)-3-Hydroxybutanoyl-CoA + NAD+ <=> Acetoacetyl-CoA + NADH + H+ (R01975, EC 1.1.1.35). Catalysed by 3-hydroxyacyl-CoA dehydrogenase / enoyl-CoA hydratase / 3-hydroxybutyryl-CoA epimerase: GCM100_05320.
Step 28: Acetoacetyl-CoA <=> Acetyl-CoA. 2 Acetyl-CoA <=> CoA + Acetoacetyl-CoA (R00238, EC 2.3.1.16, 2.3.1.9). Catalysed by acetyl-CoA C-acetyltransferase: GCM100_05310, atoB, GCM100_09210, GCM100_28600, GCM100_37140; acetyl-CoA acyltransferase: fadA.

Fatty acid biosynthesis, initiation (module M00082, partly present):
Step 1: Acetyl-CoA => Malonyl-CoA. ATP + Acetyl-CoA + HCO3- <=> ADP + Orthophosphate + Malonyl-CoA (R00742, EC 6.4.1.2). Catalysed by acetyl-CoA/propionyl-CoA/long-chain acyl-CoA carboxylase, biotin carboxylase, biotin carboxyl carrier protein: GCM100_26160.
Step 2: Malonyl-CoA => Malonyl-[acyl-carrier protein]. Malonyl-CoA + Acyl-carrier protein <=> CoA + Malonyl-[acyl-carrier protein] (R01626, EC 2.3.1.39). Catalysed by [acyl-carrier-protein] S-malonyltransferase: GCM100_20750.
Step 3: From the substrate of step 1: Acetyl-CoA => Acetyl-[acyl-carrier protein]. Reaction R01624. No gene is listed for this step.
Step 4: Acetyl-[acyl-carrier protein] + Malonyl-[acyl-carrier protein] => Acetoacetyl-[acp]. Acetyl-[acyl-carrier protein] + Malonyl-[acyl-carrier protein] <=> Acetoacetyl-[acp] + CO2 + Acyl-carrier protein (R04355, EC 2.3.1.179). Catalysed by 3-oxoacyl-[acyl-carrier-protein] synthase II: GCM100_20780.
Alternative to steps 3-4: Acetyl-CoA + Malonyl-[acyl-carrier protein] => Acetoacetyl-[acp]. Acetyl-CoA + Malonyl-[acyl-carrier protein] <=> Acetoacetyl-[acp] + CoA + CO2 (R10707, EC 2.3.1.180). Catalysed by 3-oxoacyl-[acyl-carrier-protein] synthase III: fabH1 (GCM100_20760).

Further reactions:
Acetoacetyl-[acp] => (3R)-3-Hydroxybutanoyl-[acyl-carrier protein]. (3R)-3-Hydroxybutanoyl-[acyl-carrier protein] + NADP+ <=> Acetoacetyl-[acp] + NADPH + H+ (R04533, EC 1.1.1.100). Catalysed by 3-oxoacyl-[acyl-carrier protein] reductase: GCM100_05550, GCM100_05700, GCM100_17880, GCM100_25520, GCM100_34710.
Butyryl-[acp] + Malonyl-[acyl-carrier protein] => 3-Oxohexanoyl-[acp]. Butyryl-[acp] + Malonyl-[acyl-carrier protein] <=> 3-Oxohexanoyl-[acp] + CO2 + Acyl-carrier protein (R04952, EC 2.3.1.179). Catalysed by 3-oxoacyl-[acyl-carrier-protein] synthase II: GCM100_20780.
3-Oxohexanoyl-[acp] => (3R)-3-Hydroxyhexanoyl-[acyl-carrier protein]. (3R)-3-Hydroxyhexanoyl-[acyl-carrier protein] + NADP+ <=> 3-Oxohexanoyl-[acp] + NADPH + H+ (R04953, EC 1.1.1.100). Catalysed by 3-oxoacyl-[acyl-carrier protein] reductase: GCM100_05550, GCM100_05700, GCM100_17880, GCM100_25520, GCM100_34710.
Hexanoyl-[acp] + Malonyl-[acyl-carrier protein] => 3-Oxooctanoyl-[acp]. Hexanoyl-[acp] + Malonyl-[acyl-carrier protein] <=> 3-Oxooctanoyl-[acp] + CO2 + Acyl-carrier protein (R04957, EC 2.3.1.179). Catalysed by 3-oxoacyl-[acyl-carrier-protein] synthase II: GCM100_20780.
3-Oxooctanoyl-[acp] => (3R)-3-Hydroxyoctanoyl-[acyl-carrier protein]. (3R)-3-Hydroxyoctanoyl-[acyl-carrier protein] + NADP+ <=> 3-Oxooctanoyl-[acp] + NADPH + H+ (R04536, EC 1.1.1.100). Catalysed by 3-oxoacyl-[acyl-carrier protein] reductase: GCM100_05550, GCM100_05700, GCM100_17880, GCM100_25520, GCM100_34710.
Octanoyl-[acp] + Malonyl-[acyl-carrier protein] => 3-Oxodecanoyl-[acp]. Octanoyl-[acp] + Malonyl-[acyl-carrier protein] <=> 3-Oxodecanoyl-[acp] + CO2 + Acyl-carrier protein (R04960, EC 2.3.1.179). Catalysed by 3-oxoacyl-[acyl-carrier-protein] synthase II: GCM100_20780.
3-Oxodecanoyl-[acp] => (3R)-3-Hydroxydecanoyl-[acyl-carrier protein]. (3R)-3-Hydroxydecanoyl-[acyl-carrier protein] + NADP+ <=> 3-Oxodecanoyl-[acp] + NADPH (R04534, EC 1.1.1.100). Catalysed by 3-oxoacyl-[acyl-carrier protein] reductase: GCM100_05550, GCM100_05700, GCM100_17880, GCM100_25520, GCM100_34710.
Decanoyl-[acp] + Malonyl-[acyl-carrier protein] => 3-Oxododecanoyl-[acp]. Decanoyl-[acp] + Malonyl-[acyl-carrier protein] <=> 3-Oxododecanoyl-[acp] + CO2 + Acyl-carrier protein (R04963, EC 2.3.1.179). Catalysed by 3-oxoacyl-[acyl-carrier-protein] synthase II: GCM100_20780.
3-Oxododecanoyl-[acp] => (3R)-3-Hydroxydodecanoyl-[acyl-carrier protein]. (3R)-3-Hydroxydodecanoyl-[acyl-carrier protein] + NADP+ <=> 3-Oxododecanoyl-[acp] + NADPH + H+ (R04964, EC 1.1.1.100). Catalysed by 3-oxoacyl-[acyl-carrier protein] reductase: GCM100_05550, GCM100_05700, GCM100_17880, GCM100_25520, GCM100_34710.
Dodecanoyl-[acyl-carrier protein] + Malonyl-[acyl-carrier protein] => 3-Oxotetradecanoyl-[acp]. Dodecanoyl-[acyl-carrier protein] + Malonyl-[acyl-carrier protein] <=> 3-Oxotetradecanoyl-[acp] + CO2 + Acyl-carrier protein (R04726, EC 2.3.1.179). Catalysed by 3-oxoacyl-[acyl-carrier-protein] synthase II: GCM100_20780.
3-Oxotetradecanoyl-[acp] => (3R)-3-Hydroxytetradecanoyl-[acyl-carrier protein]. (3R)-3-Hydroxytetradecanoyl-[acyl-carrier protein] + NADP+ <=> 3-Oxotetradecanoyl-[acp] + NADPH + H+ (R04566, EC 1.1.1.100). Catalysed by 3-oxoacyl-[acyl-carrier protein] reductase: GCM100_05550, GCM100_05700, GCM100_17880, GCM100_25520, GCM100_34710.
Tetradecanoyl-[acp] + Malonyl-[acyl-carrier protein] => 3-Oxohexadecanoyl-[acp]. Tetradecanoyl-[acp] + Malonyl-[acyl-carrier protein] <=> 3-Oxohexadecanoyl-[acp] + CO2 + Acyl-carrier protein (R04968, EC 2.3.1.179). Catalysed by 3-oxoacyl-[acyl-carrier-protein] synthase II: GCM100_20780.
3-Oxohexadecanoyl-[acp] => (3R)-3-Hydroxypalmitoyl-[acyl-carrier protein]. (3R)-3-Hydroxypalmitoyl-[acyl-carrier protein] + NADP+ <=> 3-Oxohexadecanoyl-[acp] + NADPH + H+ (R04543, EC 1.1.1.100). Catalysed by 3-oxoacyl-[acyl-carrier protein] reductase: GCM100_05550, GCM100_05700, GCM100_17880, GCM100_25520, GCM100_34710.
(6Z,9Z,12Z,15Z,18Z,21Z)-Tetracosahexaenoyl-CoA => (2E,6Z,9Z,12Z,15Z,18Z,21Z)-Tetracosaheptaenoyl-CoA. (6Z,9Z,12Z,15Z,18Z,21Z)-Tetracosahexaenoyl-CoA + Oxygen <=> (2E,6Z,9Z,12Z,15Z,18Z,21Z)-Tetracosaheptaenoyl-CoA + Hydrogen peroxide (R07934, EC 1.3.3.6). Catalysed by acyl-CoA oxidase: GCM100_05670.
(6Z,9Z,12Z,15Z,18Z)-Tetracosapentaenoyl-CoA => (2E,6Z,9Z,12Z,15Z,18Z)-Tetracosahexaenoyl-CoA. (6Z,9Z,12Z,15Z,18Z)-Tetracosapentaenoyl-CoA + Oxygen <=> (2E,6Z,9Z,12Z,15Z,18Z)-Tetracosahexaenoyl-CoA + Hydrogen peroxide (R07950, EC 1.3.3.6). Catalysed by acyl-CoA oxidase: GCM100_05670.
Hexadecanoic acid => Palmitoyl-CoA. ATP + Hexadecanoic acid + CoA <=> AMP + Palmitoyl-CoA + Diphosphate (R01280, EC 6.2.1.3). Catalysed by long-chain-fatty-acid---CoA ligase: GCM100_14150, GCM100_14160, fadD (GCM100_20940), GCM100_22220, GCM100_34860.
Hexadecanoyl-[acp] => 3-Oxostearoyl-[acp]. Hexadecanoyl-[acp] + Malonyl-[acyl-carrier protein] <=> 3-Oxostearoyl-[acp] + Acyl-carrier protein + CO2 (R07762, EC 2.3.1.179). Catalysed by 3-oxoacyl-[acyl-carrier-protein] synthase II: GCM100_20780.
3-Oxostearoyl-[acp] => (3R)-3-Hydroxyoctadecanoyl-[acyl-carrier protein]. 3-Oxostearoyl-[acp] + NADPH + H+ <=> (3R)-3-Hydroxyoctadecanoyl-[acyl-carrier protein] + NADP+ (R07763, EC 1.1.1.100). Catalysed by 3-oxoacyl-[acyl-carrier protein] reductase: GCM100_05550, GCM100_05700, GCM100_17880, GCM100_25520, GCM100_34710.
Links Stearoyl-CoA and Oleoyl-CoA. Stearoyl-CoA + NADPH + H+ + Oxygen <=> Oleoyl-CoA + NADP+ + 2 H2O (R12048, EC 1.14.19.-). Catalysed by NADPH-dependent stearoyl-CoA 9-desaturase: GCM100_33600; stearoyl-CoA 9-desaturase NADPH oxidoreductase: GCM100_33590.

Modules complete in this genome:
beta-Oxidation, acyl-CoA synthesis (M00086)
beta-Oxidation (M00087)
